One subsystem of The Consensus Genome-Scale Metabolic Model of Yeast (hongzhonglu/digital_cell_course), a genome-scale metabolic model of Saccharomyces cerevisiae S288C: 392 reactions and 22 genes (part 4 of 4).

296. MLCL (1-16:0, 2-18:1, 4-16:1):PC (1-16:1, 2-16:1) acyltransferase, mitochondrial membrane, EC 2.3.1.23
   monolysocardiolipin (1-16:0, 2-18:1, 4-16:1) + phosphatidylcholine (1-16:1, 2-16:1) <-> cardiolipin (1-16:0, 2-18:1, 3-16:1, 4-16:1) + 1-acylglycerophosphocholine (16:1)  (mitochondrial membrane)
   Genes: TAZ1
   Evidence: PMID 22345606

297. MLCL (1-16:0, 2-18:1, 4-16:1):PC (1-18:1, 2-16:1) acyltransferase, mitochondrial membrane, EC 2.3.1.23
   monolysocardiolipin (1-16:0, 2-18:1, 4-16:1) + phosphatidylcholine (1-18:1, 2-16:1) <-> cardiolipin (1-16:0, 2-18:1, 3-16:1, 4-16:1) + 1-acylglycerophosphocholine (18:1)  (mitochondrial membrane)
   Genes: TAZ1
   Evidence: PMID 22345606

298. MLCL (1-18:0, 2-16:1, 4-18:1):PC (1-18:1, 2-18:1) acyltransferase, mitochondrial membrane, EC 2.3.1.23
   monolysocardiolipin (1-18:0, 2-16:1, 4-18:1) + phosphatidylcholine (1-18:1, 2-18:1) <-> 1-acylglycerophosphocholine (18:1) + cardiolipin (1-18:0, 2-16:1, 3-18:1, 4-18:1)  (mitochondrial membrane)
   Genes: TAZ1
   Evidence: PMID 22345606

299. MLCL (1-18:1, 2-16:1, 4-18:1):PC (1-18:1, 2-18:1) acyltransferase, mitochondrial membrane, EC 2.3.1.23
   monolysocardiolipin (1-18:1, 2-16:1, 4-18:1) + phosphatidylcholine (1-18:1, 2-18:1) <-> 1-acylglycerophosphocholine (18:1) + cardiolipin (1-18:1, 2-16:1, 3-18:1, 4-18:1)  (mitochondrial membrane)
   Genes: TAZ1
   Evidence: PMID 22345606

300. MLCL (1-16:0, 2-18:1, 4-16:1):PC (1-18:1, 2-18:1) acyltransferase, mitochondrial membrane, EC 2.3.1.23
   monolysocardiolipin (1-16:0, 2-18:1, 4-16:1) + phosphatidylcholine (1-18:1, 2-18:1) <-> cardiolipin (1-16:0, 2-18:1, 3-18:1, 4-16:1) + 1-acylglycerophosphocholine (18:1)  (mitochondrial membrane)
   Genes: TAZ1
   Evidence: PMID 22345606

301. CL (1-16:0, 2-18:1, 3-18:1, 4-16:1) phospholipase (1-position), mitochondrial membrane, EC 3.5.1.-
   H2O + cardiolipin (1-16:0, 2-18:1, 3-18:1, 4-16:1) -> H+ + palmitate + monolysocardiolipin (2-18:1, 3-18:1, 4-16:1)  (mitochondrial membrane)
   Genes: CLD1
   Evidence: PMID 22345606

302. MLCL (1-16:0, 2-18:1, 4-16:1):PC (1-16:0, 2-18:1) acyltransferase, mitochondrial membrane, EC 2.3.1.23
   monolysocardiolipin (1-16:0, 2-18:1, 4-16:1) + phosphatidylcholine (1-16:0, 2-18:1) <-> cardiolipin (1-16:0, 2-18:1, 3-18:1, 4-16:1) + 1-acylglycerophosphocholine (16:0)  (mitochondrial membrane)
   Genes: TAZ1
   Evidence: PMID 22345606

303. MLCL (1-16:0, 2-18:1, 4-16:1):PC (1-16:1, 2-18:1) acyltransferase, mitochondrial membrane, EC 2.3.1.23
   monolysocardiolipin (1-16:0, 2-18:1, 4-16:1) + phosphatidylcholine (1-16:1, 2-18:1) <-> cardiolipin (1-16:0, 2-18:1, 3-18:1, 4-16:1) + 1-acylglycerophosphocholine (16:1)  (mitochondrial membrane)
   Genes: TAZ1
   Evidence: PMID 22345606

304. MLCL (1-16:0, 2-18:1, 4-16:1):PC (1-18:0, 2-18:1) acyltransferase, mitochondrial membrane, EC 2.3.1.23
   monolysocardiolipin (1-16:0, 2-18:1, 4-16:1) + phosphatidylcholine (1-18:0, 2-18:1) <-> cardiolipin (1-16:0, 2-18:1, 3-18:1, 4-16:1) + 1-acylglycerophosphocholine (18:0)  (mitochondrial membrane)
   Genes: TAZ1
   Evidence: PMID 22345606

305. MLCL (1-16:0, 2-18:1, 4-18:1):PC (1-18:0, 2-16:1) acyltransferase, mitochondrial membrane, EC 2.3.1.23
   monolysocardiolipin (1-16:0, 2-18:1, 4-18:1) + phosphatidylcholine (1-18:0, 2-16:1) <-> cardiolipin (1-16:0, 2-18:1, 3-16:1, 4-18:1) + 1-acylglycerophosphocholine (18:0)  (mitochondrial membrane)
   Genes: TAZ1
   Evidence: PMID 22345606

306. CL (1-16:0, 2-18:1, 3-16:1, 4-18:1) phospholipase (1-position), mitochondrial membrane, EC 3.5.1.-
   H2O + cardiolipin (1-16:0, 2-18:1, 3-16:1, 4-18:1) -> H+ + palmitate + monolysocardiolipin (2-18:1, 3-16:1, 4-18:1)  (mitochondrial membrane)
   Genes: CLD1
   Evidence: PMID 22345606

307. MLCL (2-18:1, 3-16:1, 4-18:1):PC (1-16:1, 2-18:1) acyltransferase, mitochondrial membrane, EC 2.3.1.23
   monolysocardiolipin (2-18:1, 3-16:1, 4-18:1) + phosphatidylcholine (1-16:1, 2-18:1) <-> 1-acylglycerophosphocholine (16:1) + cardiolipin (1-18:1, 2-18:1, 3-16:1, 4-18:1)  (mitochondrial membrane)
   Genes: TAZ1
   Evidence: PMID 22345606

308. MLCL (2-18:1, 3-16:0, 4-18:1):PC (1-16:1, 2-18:1) acyltransferase, mitochondrial membrane, EC 2.3.1.23
   monolysocardiolipin (2-18:1, 3-16:0, 4-18:1) + phosphatidylcholine (1-16:1, 2-18:1) <-> 1-acylglycerophosphocholine (16:1) + cardiolipin (1-18:1, 2-18:1, 3-16:0, 4-18:1)  (mitochondrial membrane)
   Genes: TAZ1
   Evidence: PMID 22345606

309. MLCL (1-16:0, 2-16:1, 4-18:1):PC (1-16:1, 2-18:1) acyltransferase, mitochondrial membrane, EC 2.3.1.23
   monolysocardiolipin (1-16:0, 2-16:1, 4-18:1) + phosphatidylcholine (1-16:1, 2-18:1) <-> 1-acylglycerophosphocholine (16:1) + cardiolipin (1-16:0, 2-16:1, 3-18:1, 4-18:1)  (mitochondrial membrane)
   Genes: TAZ1
   Evidence: PMID 22345606

310. MLCL (1-16:1, 2-16:1, 4-18:1):PC (1-16:1, 2-18:1) acyltransferase, mitochondrial membrane, EC 2.3.1.23
   monolysocardiolipin (1-16:1, 2-16:1, 4-18:1) + phosphatidylcholine (1-16:1, 2-18:1) <-> 1-acylglycerophosphocholine (16:1) + cardiolipin (1-16:1, 2-16:1, 3-18:1, 4-18:1)  (mitochondrial membrane)
   Genes: TAZ1
   Evidence: PMID 22345606

311. MLCL (1-18:0, 2-16:1, 4-18:1):PC (1-16:1, 2-18:1) acyltransferase, mitochondrial membrane, EC 2.3.1.23
   monolysocardiolipin (1-18:0, 2-16:1, 4-18:1) + phosphatidylcholine (1-16:1, 2-18:1) <-> 1-acylglycerophosphocholine (16:1) + cardiolipin (1-18:0, 2-16:1, 3-18:1, 4-18:1)  (mitochondrial membrane)
   Genes: TAZ1
   Evidence: PMID 22345606

312. MLCL (1-18:1, 2-16:1, 4-18:1):PC (1-16:1, 2-18:1) acyltransferase, mitochondrial membrane, EC 2.3.1.23
   monolysocardiolipin (1-18:1, 2-16:1, 4-18:1) + phosphatidylcholine (1-16:1, 2-18:1) <-> 1-acylglycerophosphocholine (16:1) + cardiolipin (1-18:1, 2-16:1, 3-18:1, 4-18:1)  (mitochondrial membrane)
   Genes: TAZ1
   Evidence: PMID 22345606

313. MLCL (1-16:0, 2-18:1, 4-18:1):PC (1-16:1, 2-16:1) acyltransferase, mitochondrial membrane, EC 2.3.1.23
   monolysocardiolipin (1-16:0, 2-18:1, 4-18:1) + phosphatidylcholine (1-16:1, 2-16:1) <-> cardiolipin (1-16:0, 2-18:1, 3-16:1, 4-18:1) + 1-acylglycerophosphocholine (16:1)  (mitochondrial membrane)
   Genes: TAZ1
   Evidence: PMID 22345606

314. MLCL (1-16:0, 2-18:1, 4-18:1):PC (1-16:0, 2-16:1) acyltransferase, mitochondrial membrane, EC 2.3.1.23
   monolysocardiolipin (1-16:0, 2-18:1, 4-18:1) + phosphatidylcholine (1-16:0, 2-16:1) <-> cardiolipin (1-16:0, 2-18:1, 3-16:1, 4-18:1) + 1-acylglycerophosphocholine (16:0)  (mitochondrial membrane)
   Genes: TAZ1
   Evidence: PMID 22345606

315. MLCL (1-16:0, 2-18:1, 4-18:1):PC (1-18:1, 2-16:1) acyltransferase, mitochondrial membrane, EC 2.3.1.23
   monolysocardiolipin (1-16:0, 2-18:1, 4-18:1) + phosphatidylcholine (1-18:1, 2-16:1) <-> cardiolipin (1-16:0, 2-18:1, 3-16:1, 4-18:1) + 1-acylglycerophosphocholine (18:1)  (mitochondrial membrane)
   Genes: TAZ1
   Evidence: PMID 22345606

316. MLCL (1-16:0, 2-18:1, 4-18:1):PC (1-18:1, 2-18:1) acyltransferase, mitochondrial membrane, EC 2.3.1.23
   monolysocardiolipin (1-16:0, 2-18:1, 4-18:1) + phosphatidylcholine (1-18:1, 2-18:1) <-> 1-acylglycerophosphocholine (18:1) + cardiolipin (1-16:0, 2-18:1, 3-18:1, 4-18:1)  (mitochondrial membrane)
   Genes: TAZ1
   Evidence: PMID 22345606

317. MLCL (1-16:1, 2-18:1, 4-18:1):PC (1-18:1, 2-18:1) acyltransferase, mitochondrial membrane, EC 2.3.1.23
   monolysocardiolipin (1-16:1, 2-18:1, 4-18:1) + phosphatidylcholine (1-18:1, 2-18:1) <-> 1-acylglycerophosphocholine (18:1) + cardiolipin (1-16:1, 2-18:1, 3-18:1, 4-18:1)  (mitochondrial membrane)
   Genes: TAZ1
   Evidence: PMID 22345606

318. lysoPC acyltransferase (1-18:1, 2-16:1), mitochondrial membrane
   1-acylglycerophosphocholine (18:1) + palmitoleoyl-CoA(4-) -> phosphatidylcholine (1-18:1, 2-16:1) + CoA  (mitochondrial membrane)

319. lysoPC acyltransferase (1-18:1, 2-18:1), mitochondrial membrane
   1-acylglycerophosphocholine (18:1) + oleoyl-CoA -> phosphatidylcholine (1-18:1, 2-18:1) + CoA  (mitochondrial membrane)

320. MLCL (1-16:1, 2-18:1, 4-18:1):PC (1-16:0, 2-18:1) acyltransferase, mitochondrial membrane, EC 2.3.1.23
   monolysocardiolipin (1-16:1, 2-18:1, 4-18:1) + phosphatidylcholine (1-16:0, 2-18:1) <-> 1-acylglycerophosphocholine (16:0) + cardiolipin (1-16:1, 2-18:1, 3-18:1, 4-18:1)  (mitochondrial membrane)
   Genes: TAZ1
   Evidence: PMID 22345606

321. MLCL (1-16:0, 2-18:1, 4-18:1):PC (1-16:0, 2-18:1) acyltransferase, mitochondrial membrane, EC 2.3.1.23
   monolysocardiolipin (1-16:0, 2-18:1, 4-18:1) + phosphatidylcholine (1-16:0, 2-18:1) <-> 1-acylglycerophosphocholine (16:0) + cardiolipin (1-16:0, 2-18:1, 3-18:1, 4-18:1)  (mitochondrial membrane)
   Genes: TAZ1
   Evidence: PMID 22345606

322. lysoPC acyltransferase (1-16:0, 2-16:1), mitochondrial membrane
   1-acylglycerophosphocholine (16:0) + palmitoleoyl-CoA(4-) -> phosphatidylcholine (1-16:0, 2-16:1) + CoA  (mitochondrial membrane)

323. lysoPC acyltransferase (1-16:0, 2-18:1), mitochondrial membrane
   1-acylglycerophosphocholine (16:0) + oleoyl-CoA -> phosphatidylcholine (1-16:0, 2-18:1) + CoA  (mitochondrial membrane)

324. MLCL (1-16:0, 2-18:1, 4-18:1):PC (1-16:1, 2-18:1) acyltransferase, mitochondrial membrane, EC 2.3.1.23
   monolysocardiolipin (1-16:0, 2-18:1, 4-18:1) + phosphatidylcholine (1-16:1, 2-18:1) <-> 1-acylglycerophosphocholine (16:1) + cardiolipin (1-16:0, 2-18:1, 3-18:1, 4-18:1)  (mitochondrial membrane)
   Genes: TAZ1
   Evidence: PMID 22345606

325. MLCL (1-16:1, 2-18:1, 4-18:1):PC (1-16:1, 2-18:1) acyltransferase, mitochondrial membrane, EC 2.3.1.23
   monolysocardiolipin (1-16:1, 2-18:1, 4-18:1) + phosphatidylcholine (1-16:1, 2-18:1) <-> 1-acylglycerophosphocholine (16:1) + cardiolipin (1-16:1, 2-18:1, 3-18:1, 4-18:1)  (mitochondrial membrane)
   Genes: TAZ1
   Evidence: PMID 22345606

326. lysoPC acyltransferase (1-16:1, 2-16:1), mitochondrial membrane
   1-acylglycerophosphocholine (16:1) + palmitoleoyl-CoA(4-) -> phosphatidylcholine (1-16:1, 2-16:1) + CoA  (mitochondrial membrane)

327. lysoPC acyltransferase (1-16:1, 2-18:1), mitochondrial membrane
   1-acylglycerophosphocholine (16:1) + oleoyl-CoA -> phosphatidylcholine (1-16:1, 2-18:1) + CoA  (mitochondrial membrane)

328. MLCL (1-16:1, 2-18:1, 4-18:1):PC (1-18:0, 2-18:1) acyltransferase, mitochondrial membrane, EC 2.3.1.23
   monolysocardiolipin (1-16:1, 2-18:1, 4-18:1) + phosphatidylcholine (1-18:0, 2-18:1) <-> 1-acylglycerophosphocholine (18:0) + cardiolipin (1-16:1, 2-18:1, 3-18:1, 4-18:1)  (mitochondrial membrane)
   Genes: TAZ1
   Evidence: PMID 22345606

329. MLCL (1-16:0, 2-18:1, 4-18:1):PC (1-18:0, 2-18:1) acyltransferase, mitochondrial membrane, EC 2.3.1.23
   monolysocardiolipin (1-16:0, 2-18:1, 4-18:1) + phosphatidylcholine (1-18:0, 2-18:1) <-> 1-acylglycerophosphocholine (18:0) + cardiolipin (1-16:0, 2-18:1, 3-18:1, 4-18:1)  (mitochondrial membrane)
   Genes: TAZ1
   Evidence: PMID 22345606

330. lysoPC acyltransferase (1-18:0, 2-16:1), mitochondrial membrane
   1-acylglycerophosphocholine (18:0) + palmitoleoyl-CoA(4-) -> phosphatidylcholine (1-18:0, 2-16:1) + CoA  (mitochondrial membrane)

331. lysoPC acyltransferase (1-18:0, 2-18:1), mitochondrial membrane
   1-acylglycerophosphocholine (18:0) + oleoyl-CoA -> phosphatidylcholine (1-18:0, 2-18:1) + CoA  (mitochondrial membrane)

332. CL (1-16:0, 2-16:1, 3-16:0, 4-16:1) phospholipase (3-position), mitochondrial membrane, EC 3.5.1.-
   H2O + cardiolipin (1-16:0, 2-16:1, 3-16:0, 4-16:1) -> H+ + palmitate + monolysocardiolipin (1-16:0, 2-16:1, 4-16:1)  (mitochondrial membrane)
   Genes: CLD1
   Evidence: PMID 22345606

333. CL synthase (1-16:0, 2-16:1, 3-16:1, 4-16:1), mitochondrial membrane, EC 2.7.8.41
   CDP-diacylglycerol (1-16:0, 2-16:1) + phosphatidylglycerol (1-16:1, 2-16:1) -> 2 H+ + CMP + cardiolipin (1-16:0, 2-16:1, 3-16:1, 4-16:1)  (mitochondrial membrane)
   Genes: CRD1
   Evidence: PMID 22345606
   Note: model.S(1588,1241) curated (PR #222)

334. CL synthase (1-16:0, 2-16:1, 3-18:0, 4-16:1), mitochondrial membrane, EC 2.7.8.41
   CDP-diacylglycerol (1-16:0, 2-16:1) + phosphatidylglycerol (1-18:0, 2-16:1) -> 2 H+ + CMP + cardiolipin (1-16:0, 2-16:1, 3-18:0, 4-16:1)  (mitochondrial membrane)
   Genes: CRD1
   Evidence: PMID 22345606
   Note: model.S(1588,1242) curated (PR #222)

335. CL (1-16:0, 2-16:1, 3-18:0, 4-16:1) phospholipase (1-position), mitochondrial membrane, EC 3.5.1.-
   H2O + cardiolipin (1-16:0, 2-16:1, 3-18:0, 4-16:1) -> H+ + palmitate + monolysocardiolipin (2-16:1, 3-18:0, 4-16:1)  (mitochondrial membrane)
   Genes: CLD1
   Evidence: PMID 22345606

336. CL (1-16:0, 2-16:1, 3-18:0, 4-16:1) phospholipase (3-position), mitochondrial membrane, EC 3.5.1.-
   H2O + cardiolipin (1-16:0, 2-16:1, 3-18:0, 4-16:1) -> H+ + stearate + monolysocardiolipin (1-16:0, 2-16:1, 4-16:1)  (mitochondrial membrane)
   Genes: CLD1
   Evidence: PMID 22345606

337. CL synthase (1-16:0, 2-16:1, 3-18:1, 4-16:1), mitochondrial membrane, EC 2.7.8.41
   CDP-diacylglycerol (1-16:0, 2-16:1) + phosphatidylglycerol (1-18:1, 2-16:1) -> 2 H+ + CMP + cardiolipin (1-16:0, 2-16:1, 3-18:1, 4-16:1)  (mitochondrial membrane)
   Genes: CRD1
   Evidence: PMID 22345606
   Note: model.S(1588,1243) curated (PR #222)

338. CL synthase (1-16:0, 2-16:1, 3-16:0, 4-18:1), mitochondrial membrane, EC 2.7.8.41
   CDP-diacylglycerol (1-16:0, 2-16:1) + phosphatidylglycerol (1-16:0, 2-18:1) -> 2 H+ + CMP + cardiolipin (1-16:0, 2-16:1, 3-16:0, 4-18:1)  (mitochondrial membrane)
   Genes: CRD1
   Evidence: PMID 22345606
   Note: model.S(1588,1244) curated (PR #222)

339. CL (1-16:0, 2-16:1, 3-16:0, 4-18:1) phospholipase (1-position), mitochondrial membrane, EC 3.5.1.-
   H2O + cardiolipin (1-16:0, 2-16:1, 3-16:0, 4-18:1) -> H+ + palmitate + monolysocardiolipin (2-16:1, 3-16:0, 4-18:1)  (mitochondrial membrane)
   Genes: CLD1
   Evidence: PMID 22345606

340. CL (1-16:0, 2-16:1, 3-16:0, 4-18:1) phospholipase (3-position), mitochondrial membrane, EC 3.5.1.-
   H2O + cardiolipin (1-16:0, 2-16:1, 3-16:0, 4-18:1) -> H+ + palmitate + monolysocardiolipin (1-16:0, 2-16:1, 4-18:1)  (mitochondrial membrane)
   Genes: CLD1
   Evidence: PMID 22345606

341. CL synthase (1-16:0, 2-16:1, 3-16:1, 4-18:1), mitochondrial membrane, EC 2.7.8.41
   CDP-diacylglycerol (1-16:0, 2-16:1) + phosphatidylglycerol (1-16:1, 2-18:1) -> 2 H+ + CMP + cardiolipin (1-16:0, 2-16:1, 3-16:1, 4-18:1)  (mitochondrial membrane)
   Genes: CRD1
   Evidence: PMID 22345606
   Note: model.S(1588,1245) curated (PR #222)

342. CL synthase (1-16:1, 2-16:1, 3-16:0, 4-16:1), mitochondrial membrane, EC 2.7.8.41
   CDP-diacylglycerol (1-16:1, 2-16:1) + phosphatidylglycerol (1-16:0, 2-16:1) -> 2 H+ + CMP + cardiolipin (1-16:1, 2-16:1, 3-16:0, 4-16:1)  (mitochondrial membrane)
   Genes: CRD1
   Evidence: PMID 22345606
   Note: model.S(1588,1246) curated (PR #222)

343. CL synthase (1-16:1, 2-16:1, 3-16:1, 4-16:1), mitochondrial membrane, EC 2.7.8.41
   CDP-diacylglycerol (1-16:1, 2-16:1) + phosphatidylglycerol (1-16:1, 2-16:1) -> 2 H+ + CMP + cardiolipin (1-16:1, 2-16:1, 3-16:1, 4-16:1)  (mitochondrial membrane)
   Genes: CRD1
   Evidence: PMID 22345606
   Note: model.S(1588,1247) curated (PR #222)

344. CL synthase (1-16:1, 2-16:1, 3-18:0, 4-16:1), mitochondrial membrane, EC 2.7.8.41
   CDP-diacylglycerol (1-16:1, 2-16:1) + phosphatidylglycerol (1-18:0, 2-16:1) -> 2 H+ + CMP + cardiolipin (1-16:1, 2-16:1, 3-18:0, 4-16:1)  (mitochondrial membrane)
   Genes: CRD1
   Evidence: PMID 22345606
   Note: model.S(1588,1248) curated (PR #222)

345. CL synthase (1-16:1, 2-16:1, 3-18:1, 4-16:1), mitochondrial membrane, EC 2.7.8.41
   CDP-diacylglycerol (1-16:1, 2-16:1) + phosphatidylglycerol (1-18:1, 2-16:1) -> 2 H+ + CMP + cardiolipin (1-16:1, 2-16:1, 3-18:1, 4-16:1)  (mitochondrial membrane)
   Genes: CRD1
   Evidence: PMID 22345606
   Note: model.S(1588,1249) curated (PR #222)

346. CL synthase (1-16:1, 2-16:1, 3-16:0, 4-18:1), mitochondrial membrane, EC 2.7.8.41
   CDP-diacylglycerol (1-16:1, 2-16:1) + phosphatidylglycerol (1-16:0, 2-18:1) -> 2 H+ + CMP + cardiolipin (1-16:1, 2-16:1, 3-16:0, 4-18:1)  (mitochondrial membrane)
   Genes: CRD1
   Evidence: PMID 22345606
   Note: model.S(1588,1250) curated (PR #222)

347. CL synthase (1-16:1, 2-16:1, 3-16:1, 4-18:1), mitochondrial membrane, EC 2.7.8.41
   CDP-diacylglycerol (1-16:1, 2-16:1) + phosphatidylglycerol (1-16:1, 2-18:1) -> 2 H+ + CMP + cardiolipin (1-16:1, 2-16:1, 3-16:1, 4-18:1)  (mitochondrial membrane)
   Genes: CRD1
   Evidence: PMID 22345606
   Note: model.S(1588,1251) curated (PR #222)

348. CL synthase (1-18:0, 2-16:1, 3-16:0, 4-16:1), mitochondrial membrane, EC 2.7.8.41
   CDP-diacylglycerol (1-18:0, 2-16:1) + phosphatidylglycerol (1-16:0, 2-16:1) -> 2 H+ + CMP + cardiolipin (1-18:0, 2-16:1, 3-16:0, 4-16:1)  (mitochondrial membrane)
   Genes: CRD1
   Evidence: PMID 22345606
   Note: model.S(1588,1252) curated (PR #222)

349. CL (1-18:0, 2-16:1, 3-16:0, 4-16:1) phospholipase (1-position), mitochondrial membrane, EC 3.5.1.-
   H2O + cardiolipin (1-18:0, 2-16:1, 3-16:0, 4-16:1) -> H+ + monolysocardiolipin (2-16:1, 3-16:0, 4-16:1) + stearate  (mitochondrial membrane)
   Genes: CLD1
   Evidence: PMID 22345606

350. CL (1-18:0, 2-16:1, 3-16:0, 4-16:1) phospholipase (3-position), mitochondrial membrane, EC 3.5.1.-
   H2O + cardiolipin (1-18:0, 2-16:1, 3-16:0, 4-16:1) -> H+ + palmitate + monolysocardiolipin (1-18:0, 2-16:1, 4-16:1)  (mitochondrial membrane)
   Genes: CLD1
   Evidence: PMID 22345606

351. CL synthase (1-18:0, 2-16:1, 3-16:1, 4-16:1), mitochondrial membrane, EC 2.7.8.41
   CDP-diacylglycerol (1-18:0, 2-16:1) + phosphatidylglycerol (1-16:1, 2-16:1) -> 2 H+ + CMP + cardiolipin (1-18:0, 2-16:1, 3-16:1, 4-16:1)  (mitochondrial membrane)
   Genes: CRD1
   Evidence: PMID 22345606
   Note: model.S(1588,1253) curated (PR #222)

352. CL synthase (1-18:0, 2-16:1, 3-18:0, 4-16:1), mitochondrial membrane, EC 2.7.8.41
   CDP-diacylglycerol (1-18:0, 2-16:1) + phosphatidylglycerol (1-18:0, 2-16:1) -> 2 H+ + CMP + cardiolipin (1-18:0, 2-16:1, 3-18:0, 4-16:1)  (mitochondrial membrane)
   Genes: CRD1
   Evidence: PMID 22345606
   Note: model.S(1588,1254) curated (PR #222)

353. CL (1-18:0, 2-16:1, 3-18:0, 4-16:1) phospholipase (1-position), mitochondrial membrane, EC 3.5.1.-
   H2O + cardiolipin (1-18:0, 2-16:1, 3-18:0, 4-16:1) -> H+ + monolysocardiolipin (2-16:1, 3-18:0, 4-16:1) + stearate  (mitochondrial membrane)
   Genes: CLD1
   Evidence: PMID 22345606

354. CL (1-18:0, 2-16:1, 3-18:0, 4-16:1) phospholipase (3-position), mitochondrial membrane, EC 3.5.1.-
   H2O + cardiolipin (1-18:0, 2-16:1, 3-18:0, 4-16:1) -> H+ + stearate + monolysocardiolipin (1-18:0, 2-16:1, 4-16:1)  (mitochondrial membrane)
   Genes: CLD1
   Evidence: PMID 22345606

355. CL synthase (1-18:0, 2-16:1, 3-18:1, 4-16:1), mitochondrial membrane, EC 2.7.8.41
   CDP-diacylglycerol (1-18:0, 2-16:1) + phosphatidylglycerol (1-18:1, 2-16:1) -> 2 H+ + CMP + cardiolipin (1-18:0, 2-16:1, 3-18:1, 4-16:1)  (mitochondrial membrane)
   Genes: CRD1
   Evidence: PMID 22345606
   Note: model.S(1588,1255) curated (PR #222)

356. CL synthase (1-18:0, 2-16:1, 3-16:0, 4-18:1), mitochondrial membrane, EC 2.7.8.41
   CDP-diacylglycerol (1-18:0, 2-16:1) + phosphatidylglycerol (1-16:0, 2-18:1) -> 2 H+ + CMP + cardiolipin (1-18:0, 2-16:1, 3-16:0, 4-18:1)  (mitochondrial membrane)
   Genes: CRD1
   Evidence: PMID 22345606
   Note: model.S(1588,1256) curated (PR #222)

357. CL (1-18:0, 2-16:1, 3-16:0, 4-18:1) phospholipase (1-position), mitochondrial membrane, EC 3.5.1.-
   H2O + cardiolipin (1-18:0, 2-16:1, 3-16:0, 4-18:1) -> H+ + monolysocardiolipin (2-16:1, 3-16:0, 4-18:1) + stearate  (mitochondrial membrane)
   Genes: CLD1
   Evidence: PMID 22345606

358. CL (1-18:0, 2-16:1, 3-16:0, 4-18:1) phospholipase (3-position), mitochondrial membrane, EC 3.5.1.-
   H2O + cardiolipin (1-18:0, 2-16:1, 3-16:0, 4-18:1) -> H+ + palmitate + monolysocardiolipin (1-18:0, 2-16:1, 4-18:1)  (mitochondrial membrane)
   Genes: CLD1
   Evidence: PMID 22345606

359. CL synthase (1-18:0, 2-16:1, 3-16:1, 4-18:1), mitochondrial membrane, EC 2.7.8.41
   CDP-diacylglycerol (1-18:0, 2-16:1) + phosphatidylglycerol (1-16:1, 2-18:1) -> 2 H+ + CMP + cardiolipin (1-18:0, 2-16:1, 3-16:1, 4-18:1)  (mitochondrial membrane)
   Genes: CRD1
   Evidence: PMID 22345606
   Note: model.S(1588,1257) curated (PR #222)

360. CL synthase (1-18:1, 2-16:1, 3-16:0, 4-16:1), mitochondrial membrane, EC 2.7.8.41
   CDP-diacylglycerol (1-18:1, 2-16:1) + phosphatidylglycerol (1-16:0, 2-16:1) -> 2 H+ + CMP + cardiolipin (1-18:1, 2-16:1, 3-16:0, 4-16:1)  (mitochondrial membrane)
   Genes: CRD1
   Evidence: PMID 22345606
   Note: model.S(1588,1258) curated (PR #222)

361. CL synthase (1-18:1, 2-16:1, 3-16:1, 4-16:1), mitochondrial membrane, EC 2.7.8.41
   CDP-diacylglycerol (1-18:1, 2-16:1) + phosphatidylglycerol (1-16:1, 2-16:1) -> 2 H+ + CMP + cardiolipin (1-18:1, 2-16:1, 3-16:1, 4-16:1)  (mitochondrial membrane)
   Genes: CRD1
   Evidence: PMID 22345606
   Note: model.S(1588,1259) curated (PR #222)

362. CL synthase (1-18:1, 2-16:1, 3-18:0, 4-16:1), mitochondrial membrane, EC 2.7.8.41
   CDP-diacylglycerol (1-18:1, 2-16:1) + phosphatidylglycerol (1-18:0, 2-16:1) -> 2 H+ + CMP + cardiolipin (1-18:1, 2-16:1, 3-18:0, 4-16:1)  (mitochondrial membrane)
   Genes: CRD1
   Evidence: PMID 22345606
   Note: model.S(1588,1260) curated (PR #222)

363. CL synthase (1-18:1, 2-16:1, 3-18:1, 4-16:1), mitochondrial membrane, EC 2.7.8.41
   CDP-diacylglycerol (1-18:1, 2-16:1) + phosphatidylglycerol (1-18:1, 2-16:1) -> 2 H+ + CMP + cardiolipin (1-18:1, 2-16:1, 3-18:1, 4-16:1)  (mitochondrial membrane)
   Genes: CRD1
   Evidence: PMID 22345606
   Note: model.S(1588,1261) curated (PR #222)

364. CL synthase (1-18:1, 2-16:1, 3-16:0, 4-18:1), mitochondrial membrane, EC 2.7.8.41
   CDP-diacylglycerol (1-18:1, 2-16:1) + phosphatidylglycerol (1-16:0, 2-18:1) -> 2 H+ + CMP + cardiolipin (1-18:1, 2-16:1, 3-16:0, 4-18:1)  (mitochondrial membrane)
   Genes: CRD1
   Evidence: PMID 22345606
   Note: model.S(1588,1262) curated (PR #222)

365. CL synthase (1-18:1, 2-16:1, 3-16:1, 4-18:1), mitochondrial membrane, EC 2.7.8.41
   CDP-diacylglycerol (1-18:1, 2-16:1) + phosphatidylglycerol (1-16:1, 2-18:1) -> 2 H+ + CMP + cardiolipin (1-18:1, 2-16:1, 3-16:1, 4-18:1)  (mitochondrial membrane)
   Genes: CRD1
   Evidence: PMID 22345606
   Note: model.S(1588,1263) curated (PR #222)

366. CL synthase (1-16:0, 2-18:1, 3-16:0, 4-16:1), mitochondrial membrane, EC 2.7.8.41
   CDP-diacylglycerol (1-16:0, 2-18:1) + phosphatidylglycerol (1-16:0, 2-16:1) -> 2 H+ + CMP + cardiolipin (1-16:0, 2-18:1, 3-16:0, 4-16:1)  (mitochondrial membrane)
   Genes: CRD1
   Evidence: PMID 22345606
   Note: model.S(1588,1264) curated (PR #222)

367. CL (1-16:0, 2-18:1, 3-16:0, 4-16:1) phospholipase (1-position), mitochondrial membrane, EC 3.5.1.-
   H2O + cardiolipin (1-16:0, 2-18:1, 3-16:0, 4-16:1) -> H+ + palmitate + monolysocardiolipin (2-18:1, 3-16:0, 4-16:1)  (mitochondrial membrane)
   Genes: CLD1
   Evidence: PMID 22345606

368. CL (1-16:0, 2-18:1, 3-16:0, 4-16:1) phospholipase (3-position), mitochondrial membrane, EC 3.5.1.-
   H2O + cardiolipin (1-16:0, 2-18:1, 3-16:0, 4-16:1) -> H+ + palmitate + monolysocardiolipin (1-16:0, 2-18:1, 4-16:1)  (mitochondrial membrane)
   Genes: CLD1
   Evidence: PMID 22345606

369. CL synthase (1-16:0, 2-18:1, 3-16:1, 4-16:1), mitochondrial membrane, EC 2.7.8.41
   CDP-diacylglycerol (1-16:0, 2-18:1) + phosphatidylglycerol (1-16:1, 2-16:1) -> 2 H+ + CMP + cardiolipin (1-16:0, 2-18:1, 3-16:1, 4-16:1)  (mitochondrial membrane)
   Genes: CRD1
   Evidence: PMID 22345606
   Note: model.S(1588,1265) curated (PR #222)

370. CL synthase (1-16:0, 2-18:1, 3-18:0, 4-16:1), mitochondrial membrane, EC 2.7.8.41
   CDP-diacylglycerol (1-16:0, 2-18:1) + phosphatidylglycerol (1-18:0, 2-16:1) -> 2 H+ + CMP + cardiolipin (1-16:0, 2-18:1, 3-18:0, 4-16:1)  (mitochondrial membrane)
   Genes: CRD1
   Evidence: PMID 22345606
   Note: model.S(1588,1266) curated (PR #222)

371. CL (1-16:0, 2-18:1, 3-18:0, 4-16:1) phospholipase (1-position), mitochondrial membrane, EC 3.5.1.-
   H2O + cardiolipin (1-16:0, 2-18:1, 3-18:0, 4-16:1) -> H+ + palmitate + monolysocardiolipin (2-18:1, 3-18:0, 4-16:1)  (mitochondrial membrane)
   Genes: CLD1
   Evidence: PMID 22345606

372. CL (1-16:0, 2-18:1, 3-18:0, 4-16:1) phospholipase (3-position), mitochondrial membrane, EC 3.5.1.-
   H2O + cardiolipin (1-16:0, 2-18:1, 3-18:0, 4-16:1) -> H+ + stearate + monolysocardiolipin (1-16:0, 2-18:1, 4-16:1)  (mitochondrial membrane)
   Genes: CLD1
   Evidence: PMID 22345606

373. CL synthase (1-16:0, 2-18:1, 3-18:1, 4-16:1), mitochondrial membrane, EC 2.7.8.41
   CDP-diacylglycerol (1-16:0, 2-18:1) + phosphatidylglycerol (1-18:1, 2-16:1) -> 2 H+ + CMP + cardiolipin (1-16:0, 2-18:1, 3-18:1, 4-16:1)  (mitochondrial membrane)
   Genes: CRD1
   Evidence: PMID 22345606
   Note: model.S(1588,1267) curated (PR #222)

374. CL synthase (1-16:0, 2-18:1, 3-16:0, 4-18:1), mitochondrial membrane, EC 2.7.8.41
   CDP-diacylglycerol (1-16:0, 2-18:1) + phosphatidylglycerol (1-16:0, 2-18:1) -> 2 H+ + CMP + cardiolipin (1-16:0, 2-18:1, 3-16:0, 4-18:1)  (mitochondrial membrane)
   Genes: CRD1
   Evidence: PMID 22345606
   Note: model.S(1588,1268) curated (PR #222)

375. CL (1-16:0, 2-18:1, 3-16:0, 4-18:1) phospholipase (1-position), mitochondrial membrane, EC 3.5.1.-
   H2O + cardiolipin (1-16:0, 2-18:1, 3-16:0, 4-18:1) -> H+ + palmitate + monolysocardiolipin (2-18:1, 3-16:0, 4-18:1)  (mitochondrial membrane)
   Genes: CLD1
   Evidence: PMID 22345606

376. CL (1-16:0, 2-18:1, 3-16:0, 4-18:1) phospholipase (3-position), mitochondrial membrane, EC 3.5.1.-
   H2O + cardiolipin (1-16:0, 2-18:1, 3-16:0, 4-18:1) -> H+ + palmitate + monolysocardiolipin (1-16:0, 2-18:1, 4-18:1)  (mitochondrial membrane)
   Genes: CLD1
   Evidence: PMID 22345606

377. CL synthase (1-16:0, 2-18:1, 3-16:1, 4-18:1), mitochondrial membrane, EC 2.7.8.41
   CDP-diacylglycerol (1-16:0, 2-18:1) + phosphatidylglycerol (1-16:1, 2-18:1) -> 2 H+ + CMP + cardiolipin (1-16:0, 2-18:1, 3-16:1, 4-18:1)  (mitochondrial membrane)
   Genes: CRD1
   Evidence: PMID 22345606
   Note: model.S(1588,1269) curated (PR #222)

378. CL synthase (1-16:1, 2-18:1, 3-16:0, 4-16:1), mitochondrial membrane, EC 2.7.8.41
   CDP-diacylglycerol (1-16:1, 2-18:1) + phosphatidylglycerol (1-16:0, 2-16:1) -> 2 H+ + CMP + cardiolipin (1-16:1, 2-18:1, 3-16:0, 4-16:1)  (mitochondrial membrane)
   Genes: CRD1
   Evidence: PMID 22345606
   Note: model.S(1588,1270) curated (PR #222)

379. CL synthase (1-16:1, 2-18:1, 3-16:1, 4-16:1), mitochondrial membrane, EC 2.7.8.41
   CDP-diacylglycerol (1-16:1, 2-18:1) + phosphatidylglycerol (1-16:1, 2-16:1) -> 2 H+ + CMP + cardiolipin (1-16:1, 2-18:1, 3-16:1, 4-16:1)  (mitochondrial membrane)
   Genes: CRD1
   Evidence: PMID 22345606
   Note: model.S(1588,1271) curated (PR #222)

380. CL synthase (1-16:1, 2-18:1, 3-18:0, 4-16:1), mitochondrial membrane, EC 2.7.8.41
   CDP-diacylglycerol (1-16:1, 2-18:1) + phosphatidylglycerol (1-18:0, 2-16:1) -> 2 H+ + CMP + cardiolipin (1-16:1, 2-18:1, 3-18:0, 4-16:1)  (mitochondrial membrane)
   Genes: CRD1
   Evidence: PMID 22345606
   Note: model.S(1588,1272) curated (PR #222)

381. CL synthase (1-16:1, 2-18:1, 3-18:1, 4-16:1), mitochondrial membrane, EC 2.7.8.41
   CDP-diacylglycerol (1-16:1, 2-18:1) + phosphatidylglycerol (1-18:1, 2-16:1) -> 2 H+ + CMP + cardiolipin (1-16:1, 2-18:1, 3-18:1, 4-16:1)  (mitochondrial membrane)
   Genes: CRD1
   Evidence: PMID 22345606
   Note: model.S(1588,1273) curated (PR #222)

382. CL synthase (1-16:1, 2-18:1, 3-16:0, 4-18:1), mitochondrial membrane, EC 2.7.8.41
   CDP-diacylglycerol (1-16:1, 2-18:1) + phosphatidylglycerol (1-16:0, 2-18:1) -> 2 H+ + CMP + cardiolipin (1-16:1, 2-18:1, 3-16:0, 4-18:1)  (mitochondrial membrane)
   Genes: CRD1
   Evidence: PMID 22345606
   Note: model.S(1588,1274) curated (PR #222)

383. CL synthase (1-16:1, 2-18:1, 3-16:1, 4-18:1), mitochondrial membrane, EC 2.7.8.41
   CDP-diacylglycerol (1-16:1, 2-18:1) + phosphatidylglycerol (1-16:1, 2-18:1) -> 2 H+ + CMP + cardiolipin (1-16:1, 2-18:1, 3-16:1, 4-18:1)  (mitochondrial membrane)
   Genes: CRD1
   Evidence: PMID 22345606
   Note: model.S(1588,1275) curated (PR #222)

384. PG phospholipase C (1-16:0, 2-16:1), mitochondrial membrane, EC 3.1.4.-
   H2O + phosphatidylglycerol (1-16:0, 2-16:1) -> 2 H+ + glycerol 3-phosphate + diglyceride (1-16:0, 2-16:1)  (mitochondrial membrane)
   Genes: PGC1
   Evidence: PMID 22345606
   Note: model.S(1588,1772) curated (PR #222)

385. PG phospholipase C (1-16:1, 2-16:1), mitochondrial membrane, EC 3.1.4.-
   H2O + phosphatidylglycerol (1-16:1, 2-16:1) -> 2 H+ + glycerol 3-phosphate + diglyceride (1-16:1, 2-16:1)  (mitochondrial membrane)
   Genes: PGC1
   Evidence: PMID 22345606
   Note: model.S(1588,1773) curated (PR #222)

386. PG phospholipase C (1-18:0, 2-16:1), mitochondrial membrane, EC 3.1.4.-
   H2O + phosphatidylglycerol (1-18:0, 2-16:1) -> 2 H+ + glycerol 3-phosphate + diglyceride (1-18:0, 2-16:1)  (mitochondrial membrane)
   Genes: PGC1
   Evidence: PMID 22345606
   Note: model.S(1588,1774) curated (PR #222)

387. PG phospholipase C (1-18:1, 2-16:1), mitochondrial membrane, EC 3.1.4.-
   H2O + phosphatidylglycerol (1-18:1, 2-16:1) -> 2 H+ + glycerol 3-phosphate + diglyceride (1-18:1, 2-16:1)  (mitochondrial membrane)
   Genes: PGC1
   Evidence: PMID 22345606
   Note: model.S(1588,1775) curated (PR #222)

388. PG phospholipase C (1-16:0, 2-18:1), mitochondrial membrane, EC 3.1.4.-
   H2O + phosphatidylglycerol (1-16:0, 2-18:1) -> 2 H+ + glycerol 3-phosphate + diglyceride (1-16:0, 2-18:1)  (mitochondrial membrane)
   Genes: PGC1
   Evidence: PMID 22345606
   Note: model.S(1588,1776) curated (PR #222)

389. PG phospholipase C (1-16:1, 2-18:1), mitochondrial membrane, EC 3.1.4.-
   H2O + phosphatidylglycerol (1-16:1, 2-18:1) -> 2 H+ + glycerol 3-phosphate + diglyceride (1-16:1, 2-18:1)  (mitochondrial membrane)
   Genes: PGC1
   Evidence: PMID 22345606
   Note: model.S(1588,1777) curated (PR #222)

390. Putative esterase YMR210W (EC 3.1.1.-)
   H2O + 1-oleoyl-sn-glycerol -> glycerol + H+ + oleate  (cytoplasm)
   Genes: MGL2
   Note: added after new annotation (PR #142)

391. glycerol-3-phosphate dehydrogenase (fad), EC 1.1.5.3
   FAD + glycerol 3-phosphate + H+ -> dihydroxyacetone phosphate + FADH2  (mitochondrion)
   Genes: GUT2
   Note: model.S(606,384) curated (PR #222)

392. glycerol-3-phosphate dehydrogenase (NAD), EC 1.1.1.8
   dihydroxyacetone phosphate + H+ + NADH -> glycerol 3-phosphate + NAD  (mitochondrion)
   Genes: GPD2

Subsystem: Glycerophospholipid metabolism